One subsystem of blankName (saracardoso/Metabolic_Models), a genome-scale metabolic model of Homo sapiens: 12 reactions and 6 genes.

- H+ + myristoyl-CoA + NADPH + O2 => (9E)-tetradecenoyl-CoA + 2 H2O + NADP+ in the cytosol. MAR02281 (EC 1.14.19.1), encoded by SCD or SCD5. Closed in the default model.
- H+ + myristoyl-CoA + NADPH + O2 => (7Z)-tetradecenoyl-CoA + 2 H2O + NADP+ in the cytosol. MAR02282 (EC 1.14.19.1), encoded by SCD or SCD5.
- H+ + myristoyl-CoA + NADPH + O2 => 5-tetradecenoyl-CoA + 2 H2O + NADP+ in the cytosol. MAR02284 (EC 1.14.19.1), encoded by SCD or SCD5. Closed in the default model.
- H+ + NADPH + O2 + palmitoyl-CoA => 2 H2O + NADP+ + palmitoleoyl-CoA in the cytosol. MAR02286 (EC 1.14.19.1), encoded by SCD or SCD5.
- H+ + NADPH + O2 + palmitoyl-CoA => 7-hexadecenoyl-CoA + 2 H2O + NADP+ in the cytosol. MAR02287 (EC 1.14.19.1), encoded by SCD or SCD5. Closed in the default model.
- H+ + NADPH + O2 + stearoyl-CoA => (13Z)-octadecenoyl-CoA + 2 H2O + NADP+ in the cytosol. MAR02292 (EC 1.14.19.1), encoded by SCD or SCD5. Closed in the default model.
- H+ + NADPH + O2 + stearoyl-CoA => cis-vaccenoyl-CoA + 2 H2O + NADP+ in the cytosol. MAR02293 (EC 1.14.19.1), encoded by SCD or SCD5.
- H+ + NADPH + O2 + stearoyl-CoA => 2 H2O + NADP+ + oleoyl-CoA in the cytosol. MAR02294 (EC 1.14.19.1), encoded by SCD or SCD5 or FADS6. Closed in the default model.
- H+ + NADPH + O2 + oleoyl-CoA => (6Z,9Z)-octadecadienoyl-CoA + 2 H2O + NADP+ in the cytosol. MAR02359 (EC 1.14.19.-), encoded by FADS2 or FADS1 or FADS3. Closed in the default model.
- H+ + NADPH + O2 + stearoyl-CoA => (9E)-octadecenoyl-CoA + 2 H2O + NADP+ in the cytosol. MAR02295 (EC 1.14.19.1), encoded by SCD or SCD5. Closed in the default model.
- H+ + NADPH + O2 + stearoyl-CoA => (7Z)-octadecenoyl-CoA + 2 H2O + NADP+ in the cytosol. MAR02296 (EC 1.14.19.1), encoded by SCD or SCD5.
- (8Z,11Z)-eicosadienoyl-CoA + H+ + NADPH + O2 => (5Z,8Z,11Z)-eicosatrienoyl-CoA + 2 H2O + NADP+ in the cytosol. MAR02365 (EC 1.14.19.-), encoded by FADS2 or FADS1 or FADS3.

Subsystem: Fatty acid desaturation (even-chain)